One subsystem of ecMouseGEM (ecModels, model), a genome-scale metabolic model of an organism that the file does not name: 48 reactions and 14 genes.

1. (arm)
   (13Z)-docosenoyl-CoA + FAD => pmet_MA-R03218  (mitochondria)
   Genes: Acad9 or Acadl or Acadm or Acadvl

2. (No1)
   6.825e-06 prot_Q8JZN5 [cytosol] + pmet_MA-R03218 [mitochondria] => FADH2 [mitochondria] + trans,cis-2,13-docosadienoyl-CoA [mitochondria]
   Genes: Acad9

3. (No1)
   H2O [mitochondria] + trans,cis-2,13-docosadienoyl-CoA [mitochondria] + 4.9017e-08 prot_Q8BH95 [cytosol] + 4.9017e-08 prot_Q8BMS1 [cytosol] + 4.9017e-08 prot_Q9DBM2 [cytosol] => 3(S)-hydroxy-13-cis-docosenoyl-CoA [mitochondria]
   Genes: Echs1 and Ehhadh and Hadha

4. (No1)
   3(S)-hydroxy-13-cis-docosenoyl-CoA [mitochondria] + NAD+ [mitochondria] + 1.5288e-07 prot_Q8BMS1 [cytosol] + 1.5288e-07 prot_O08756 [cytosol] + 1.5288e-07 prot_Q61425 [cytosol] => 3-oxo-13cis-docosenoyl-CoA [mitochondria] + H+ [mitochondria] + NADH [mitochondria]
   Genes: Hadh and Hadha and Hsd17b10

5. (No1)
   3-oxo-13cis-docosenoyl-CoA [mitochondria] + CoA [mitochondria] + 1.8769e-05 prot_Q8BMS1 [cytosol] + 1.8769e-05 prot_Q8BWT1 [cytosol] + 1.8769e-05 prot_Q99JY0 [cytosol] => (11Z)-eicosenoyl-CoA [mitochondria] + acetyl-CoA [mitochondria]
   Genes: Acaa2 and Hadha and Hadhb

6. (arm)
   (11Z)-eicosenoyl-CoA + FAD => pmet_MA-R03222  (mitochondria)
   Genes: Acad9 or Acadl or Acadm or Acadvl

7. (No1)
   6.825e-06 prot_Q8JZN5 [cytosol] + pmet_MA-R03222 [mitochondria] => FADH2 [mitochondria] + trans,cis-2,11-eicosadienoyl-CoA [mitochondria]
   Genes: Acad9

8. (No1)
   H2O [mitochondria] + trans,cis-2,11-eicosadienoyl-CoA [mitochondria] + 4.9017e-08 prot_Q8BH95 [cytosol] + 4.9017e-08 prot_Q8BMS1 [cytosol] + 4.9017e-08 prot_Q9DBM2 [cytosol] => 3(S)-hydroxy-11-cis-eicosenoyl-CoA [mitochondria]
   Genes: Echs1 and Ehhadh and Hadha

9. (No1)
   3(S)-hydroxy-11-cis-eicosenoyl-CoA [mitochondria] + NAD+ [mitochondria] + 1.5288e-07 prot_Q8BMS1 [cytosol] + 1.5288e-07 prot_O08756 [cytosol] + 1.5288e-07 prot_Q61425 [cytosol] => 3-oxo-11-cis-eicosenoyl-CoA [mitochondria] + H+ [mitochondria] + NADH [mitochondria]
   Genes: Hadh and Hadha and Hsd17b10

10. (No1)
   3-oxo-11-cis-eicosenoyl-CoA [mitochondria] + CoA [mitochondria] + 1.8769e-05 prot_Q8BMS1 [cytosol] + 1.8769e-05 prot_Q8BWT1 [cytosol] + 1.8769e-05 prot_Q99JY0 [cytosol] => acetyl-CoA [mitochondria] + oleoyl-CoA [mitochondria]
   Genes: Acaa2 and Hadha and Hadhb

11. (arm)
   FAD + oleoyl-CoA => pmet_MA-R03226  (mitochondria)
   Genes: Acad9 or Acadl or Acadm or Acadvl

12. (No1)
   6.825e-06 prot_Q8JZN5 [cytosol] + pmet_MA-R03226 [mitochondria] => FADH2 [mitochondria] + trans,cis-octadeca-2,9-dienoyl-CoA [mitochondria]
   Genes: Acad9

13. (No1)
   H2O [mitochondria] + trans,cis-octadeca-2,9-dienoyl-CoA [mitochondria] + 4.9017e-08 prot_Q8BH95 [cytosol] + 4.9017e-08 prot_Q8BMS1 [cytosol] + 4.9017e-08 prot_Q9DBM2 [cytosol] => (S)-3-hydroxyoleyleoyl-CoA [mitochondria]
   Genes: Echs1 and Ehhadh and Hadha

14. (No1)
   (S)-3-hydroxyoleyleoyl-CoA [mitochondria] + NAD+ [mitochondria] + 1.5288e-07 prot_Q8BMS1 [cytosol] + 1.5288e-07 prot_O08756 [cytosol] + 1.5288e-07 prot_Q61425 [cytosol] => 3-oxooleoyl-CoA [mitochondria] + H+ [mitochondria] + NADH [mitochondria]
   Genes: Hadh and Hadha and Hsd17b10

15. (No1)
   3-oxooleoyl-CoA [mitochondria] + CoA [mitochondria] + 1.8769e-05 prot_Q8BMS1 [cytosol] + 1.8769e-05 prot_Q8BWT1 [cytosol] + 1.8769e-05 prot_Q99JY0 [cytosol] => 7-hexadecenoyl-CoA [mitochondria] + acetyl-CoA [mitochondria]
   Genes: Acaa2 and Hadha and Hadhb

16. (arm)
   7-hexadecenoyl-CoA + FAD => pmet_MA-R03230  (mitochondria)
   Genes: Acad9 or Acadl or Acadm or Acadvl

17. (No1)
   6.825e-06 prot_Q8JZN5 [cytosol] + pmet_MA-R03230 [mitochondria] => FADH2 [mitochondria] + trans,cis-hexadeca-2,7-dienoyl-CoA [mitochondria]
   Genes: Acad9

18. (No1)
   H2O [mitochondria] + trans,cis-hexadeca-2,7-dienoyl-CoA [mitochondria] + 4.9017e-08 prot_Q8BH95 [cytosol] + 4.9017e-08 prot_Q8BMS1 [cytosol] + 4.9017e-08 prot_Q9DBM2 [cytosol] => (S)-3-hydroxy-7-hexadecenoyl-CoA [mitochondria]
   Genes: Echs1 and Ehhadh and Hadha

19. (No1)
   (S)-3-hydroxy-7-hexadecenoyl-CoA [mitochondria] + NAD+ [mitochondria] + 1.5288e-07 prot_Q8BMS1 [cytosol] + 1.5288e-07 prot_O08756 [cytosol] + 1.5288e-07 prot_Q61425 [cytosol] => 3-oxo-7-hexadecenoyl-CoA [mitochondria] + H+ [mitochondria] + NADH [mitochondria]
   Genes: Hadh and Hadha and Hsd17b10

20. (No1)
   3-oxo-7-hexadecenoyl-CoA [mitochondria] + CoA [mitochondria] + 1.8769e-05 prot_Q8BMS1 [cytosol] + 1.8769e-05 prot_Q8BWT1 [cytosol] + 1.8769e-05 prot_Q99JY0 [cytosol] => 5-tetradecenoyl-CoA [mitochondria] + acetyl-CoA [mitochondria]
   Genes: Acaa2 and Hadha and Hadhb

21. (arm)
   5-tetradecenoyl-CoA + FAD => pmet_MA-R03234  (mitochondria)
   Genes: Acad9 or Acadl or Acadm or Acadvl

22. (No1)
   6.825e-06 prot_Q8JZN5 [cytosol] + pmet_MA-R03234 [mitochondria] => FADH2 [mitochondria] + trans,cis-myristo-2,5-dienoyl-CoA [mitochondria]
   Genes: Acad9

23. (No1)
   H2O [mitochondria] + trans,cis-myristo-2,5-dienoyl-CoA [mitochondria] + 4.9017e-08 prot_Q8BH95 [cytosol] + 4.9017e-08 prot_Q8BMS1 [cytosol] + 4.9017e-08 prot_Q9DBM2 [cytosol] => cis-(3S)-hydroxytetradec-5-enoyl-CoA [mitochondria]
   Genes: Echs1 and Ehhadh and Hadha

24. (No1)
   cis-(3S)-hydroxytetradec-5-enoyl-CoA [mitochondria] + NAD+ [mitochondria] + 1.5288e-07 prot_Q8BMS1 [cytosol] + 1.5288e-07 prot_O08756 [cytosol] + 1.5288e-07 prot_Q61425 [cytosol] => 3-oxomyrist-5-enoyl-CoA [mitochondria] + H+ [mitochondria] + NADH [mitochondria]
   Genes: Hadh and Hadha and Hsd17b10

25. (No1)
   3-oxomyrist-5-enoyl-CoA [mitochondria] + CoA [mitochondria] + 1.8769e-05 prot_Q8BMS1 [cytosol] + 1.8769e-05 prot_Q8BWT1 [cytosol] + 1.8769e-05 prot_Q99JY0 [cytosol] => (3Z)-dodecenoyl-CoA [mitochondria] + acetyl-CoA [mitochondria]
   Genes: Acaa2 and Hadha and Hadhb

26. (reversible) (arm)
   (3Z)-dodecenoyl-CoA => pmet_MA-R03239_REV  (mitochondria)
   Genes: Ech1 or Eci1 or Eci2

27. (reversible) (No1)
   5.6805e-08 prot_O35459 [cytosol] + pmet_MA-R03239_REV [mitochondria] => (2E)-dodecenoyl-CoA [mitochondria]
   Genes: Ech1

28. (arm)
   (2E)-dodecenoyl-CoA => pmet_MA-R03239  (mitochondria)
   Genes: Ech1 or Eci1 or Eci2

29. (No1)
   5.6805e-08 prot_O35459 [cytosol] + pmet_MA-R03239 [mitochondria] => (3Z)-dodecenoyl-CoA [mitochondria]
   Genes: Ech1

30. (No2)
   5.144e-07 prot_P42125 [cytosol] + pmet_MA-R03239 [mitochondria] => (3Z)-dodecenoyl-CoA [mitochondria]
   Genes: Eci1

31. (No3)
   5.144e-07 prot_Q9WUR2 [cytosol] + pmet_MA-R03239 [mitochondria] => (3Z)-dodecenoyl-CoA [mitochondria]
   Genes: Eci2

32. (reversible) (No2)
   5.144e-07 prot_P42125 [cytosol] + pmet_MA-R03239_REV [mitochondria] => (2E)-dodecenoyl-CoA [mitochondria]
   Genes: Eci1

33. (reversible) (No3)
   5.144e-07 prot_Q9WUR2 [cytosol] + pmet_MA-R03239_REV [mitochondria] => (2E)-dodecenoyl-CoA [mitochondria]
   Genes: Eci2

34. (No2)
   5.144e-05 prot_P51174 [cytosol] + pmet_MA-R03234 [mitochondria] => FADH2 [mitochondria] + trans,cis-myristo-2,5-dienoyl-CoA [mitochondria]
   Genes: Acadl

35. (No3)
   7.7809e-06 prot_P45952 [cytosol] + pmet_MA-R03234 [mitochondria] => FADH2 [mitochondria] + trans,cis-myristo-2,5-dienoyl-CoA [mitochondria]
   Genes: Acadm

36. (No4)
   6.825e-06 prot_P50544 [cytosol] + pmet_MA-R03234 [mitochondria] => FADH2 [mitochondria] + trans,cis-myristo-2,5-dienoyl-CoA [mitochondria]
   Genes: Acadvl

37. (No2)
   5.144e-05 prot_P51174 [cytosol] + pmet_MA-R03230 [mitochondria] => FADH2 [mitochondria] + trans,cis-hexadeca-2,7-dienoyl-CoA [mitochondria]
   Genes: Acadl

38. (No3)
   7.7809e-06 prot_P45952 [cytosol] + pmet_MA-R03230 [mitochondria] => FADH2 [mitochondria] + trans,cis-hexadeca-2,7-dienoyl-CoA [mitochondria]
   Genes: Acadm

39. (No4)
   6.825e-06 prot_P50544 [cytosol] + pmet_MA-R03230 [mitochondria] => FADH2 [mitochondria] + trans,cis-hexadeca-2,7-dienoyl-CoA [mitochondria]
   Genes: Acadvl

40. (No2)
   5.144e-05 prot_P51174 [cytosol] + pmet_MA-R03226 [mitochondria] => FADH2 [mitochondria] + trans,cis-octadeca-2,9-dienoyl-CoA [mitochondria]
   Genes: Acadl

41. (No3)
   7.7809e-06 prot_P45952 [cytosol] + pmet_MA-R03226 [mitochondria] => FADH2 [mitochondria] + trans,cis-octadeca-2,9-dienoyl-CoA [mitochondria]
   Genes: Acadm

42. (No4)
   6.825e-06 prot_P50544 [cytosol] + pmet_MA-R03226 [mitochondria] => FADH2 [mitochondria] + trans,cis-octadeca-2,9-dienoyl-CoA [mitochondria]
   Genes: Acadvl

43. (No2)
   5.144e-05 prot_P51174 [cytosol] + pmet_MA-R03222 [mitochondria] => FADH2 [mitochondria] + trans,cis-2,11-eicosadienoyl-CoA [mitochondria]
   Genes: Acadl

44. (No3)
   7.7809e-06 prot_P45952 [cytosol] + pmet_MA-R03222 [mitochondria] => FADH2 [mitochondria] + trans,cis-2,11-eicosadienoyl-CoA [mitochondria]
   Genes: Acadm

45. (No4)
   6.825e-06 prot_P50544 [cytosol] + pmet_MA-R03222 [mitochondria] => FADH2 [mitochondria] + trans,cis-2,11-eicosadienoyl-CoA [mitochondria]
   Genes: Acadvl

46. (No2)
   5.144e-05 prot_P51174 [cytosol] + pmet_MA-R03218 [mitochondria] => FADH2 [mitochondria] + trans,cis-2,13-docosadienoyl-CoA [mitochondria]
   Genes: Acadl

47. (No3)
   7.7809e-06 prot_P45952 [cytosol] + pmet_MA-R03218 [mitochondria] => FADH2 [mitochondria] + trans,cis-2,13-docosadienoyl-CoA [mitochondria]
   Genes: Acadm

48. (No4)
   6.825e-06 prot_P50544 [cytosol] + pmet_MA-R03218 [mitochondria] => FADH2 [mitochondria] + trans,cis-2,13-docosadienoyl-CoA [mitochondria]
   Genes: Acadvl

Subsystem: Beta oxidation of unsaturated fatty acids (n-9) (mitochondrial)